Biosynthesis of cofactors - Priestia megaterium DSM 319 (part 2 of 2)
KEGG pathway bmd01240
Organism: Priestia megaterium DSM 319 (Prokaryotes > Bacteria > Bacilli > Priestia)
Projected from a reference pathway through KEGG orthologs, so not all of it need apply to this organism.

Adenine ribonucleotide biosynthesis, IMP => ADP,ATP (module M00049, complete in this genome)
4) ADP => ATP. ATP + NDP <=> ADP + Nucleoside triphosphate (R00331, EC 2.7.4.6). Catalysed by nucleoside-diphosphate kinase: ndk.

C1-unit interconversion, prokaryotes (module M00140, complete in this genome)
1) Tetrahydrofolate => 5,10-Methylenetetrahydrofolate. 5,10-Methylenetetrahydrofolate + Glycine + H2O <=> Tetrahydrofolate + L-Serine (R00945, EC 2.1.2.1). Catalysed by glycine hydroxymethyltransferase: glyA (BMD_5146).
2) 5,10-Methylenetetrahydrofolate <=> 5,10-Methenyltetrahydrofolate. 5,10-Methylenetetrahydrofolate + NADP+ <=> 5,10-Methenyltetrahydrofolate + NADPH (R01220, EC 1.5.1.5). Catalysed by methylenetetrahydrofolate dehydrogenase (NADP+) / methenyltetrahydrofolate cyclohydrolase: BMD_2060.
3) 5,10-Methenyltetrahydrofolate <=> 10-Formyltetrahydrofolate. 5,10-Methenyltetrahydrofolate + H2O <=> 10-Formyltetrahydrofolate + H+ (R01655, EC 3.5.4.9). Catalysed by methylenetetrahydrofolate dehydrogenase (NADP+) / methenyltetrahydrofolate cyclohydrolase: BMD_2060.
4) 10-Formyltetrahydrofolate => Tetrahydrofolate. Tetrahydrofolate + Formate + ATP <=> ADP + Orthophosphate + 10-Formyltetrahydrofolate (R00943, EC 6.3.4.3). Catalysed by formate--tetrahydrofolate ligase: fhs (BMD_1938).

Lipoic acid biosynthesis, animals and bacteria, octanoyl-ACP => dihydrolipoyl-H => dihydrolipoyl-E2 (module M00883, complete in this genome)
1) Octanoyl-[acp] => [Glycine cleavage system H]-N6-octanoyl-L-lysine. Octanoyl-[acp] + Glycine cleavage system H <=> [Glycine cleavage system H]-N6-octanoyl-L-lysine + Acyl-carrier protein (R12428, EC 2.3.1.181). Catalysed by lipoyl(octanoyl) transferase: BMD_4467.
2) [Glycine cleavage system H]-N6-octanoyl-L-lysine => Dihydrolipoylprotein. [Glycine cleavage system H]-N6-octanoyl-L-lysine + [Fe-S] cluster scaffold protein carrying a [4Fe-4S]2+ cluster + 2 S-Adenosyl-L-methionine + 2 Reduced [2Fe-2S] ferredoxin + 8 H+ <=> Dihydrolipoylprotein + [Fe-S] cluster scaffold protein + 2 Hydrogen sulfide + 4 Fe2+ + 2 L-Methionine + 2 5'-Deoxyadenosine + 2 Oxidized [2Fe-2S] ferredoxin (R12424, EC 2.8.1.8). Catalysed by lipoyl synthase: lipA (BMD_4971).
3) Dihydrolipoylprotein => Enzyme N6-(dihydrolipoyl)lysine. Dihydrolipoylprotein + Lipoyl-carrier protein E2 <=> Glycine cleavage system H + Enzyme N6-(dihydrolipoyl)lysine (R12432, EC 2.3.1.204). Catalysed by lipoyl-[GcvH]:protein N-lipoyltransferase: BMD_5187.

Cobalamin biosynthesis, anaerobic, uroporphyrinogen III => sirohydrochlorin => cobyrinate a,c-diamide (module M00924, partly present)
1) Uroporphyrinogen III => Precorrin 2. Reaction R03194 (nasF, cysG, sirA), as in step 6 of module M00846.
2) Precorrin 2 => Sirohydrochlorin. Reaction R03947 (sirC), as in step 7 of module M00846.
3) Sirohydrochlorin => Cobalt-sirohydrochlorin. Sirohydrochlorin + Cobalt ion <=> Cobalt-sirohydrochlorin + 2 H+ (R05807, EC 4.99.1.3). Catalysed by sirohydrochlorin cobaltochelatase: cbiX (BMD_2605).
4) Cobalt-sirohydrochlorin => Cobalt-factor III. Cobalt-sirohydrochlorin + S-Adenosyl-L-methionine <=> Cobalt-factor III + S-Adenosyl-L-homocysteine (R05808, EC 2.1.1.151). Catalysed by precorrin-2/cobalt-factor-2 C20-methyltransferase: cbiL (BMD_2600).
5) Cobalt-factor III => Cobalt-precorrin 4. S-Adenosyl-L-methionine + Cobalt-factor III + Reduced acceptor <=> S-Adenosyl-L-homocysteine + Cobalt-precorrin 4 + Acceptor (R11580, EC 2.1.1.272). Catalysed by cobalt-factor III methyltransferase: cbiH (BMD_2606).
6) Cobalt-precorrin 4 => Cobalt-precorrin 5A. Cobalt-precorrin 4 + S-Adenosyl-L-methionine <=> Cobalt-precorrin 5A + S-Adenosyl-L-homocysteine (R05810, EC 2.1.1.271). Catalysed by precorrin-4/cobalt-precorrin-4 C11-methyltransferase: cbiF (BMD_2599).
7) Cobalt-precorrin 5A => Cobalt-precorrin 5B. Cobalt-precorrin 5A + H2O <=> Cobalt-precorrin 5B + Acetaldehyde (R07772, EC 3.7.1.12). Catalysed by cobalt-precorrin 5A hydrolase: cbiG (BMD_2598).
8) Cobalt-precorrin 5B => Cobalt-precorrin 6. Cobalt-precorrin 5B + S-Adenosyl-L-methionine <=> Cobalt-precorrin 6 + S-Adenosyl-L-homocysteine (R07773, EC 2.1.1.195). Catalysed by cobalt-precorrin-5B (C1)-methyltransferase: cbiD (BMD_2602).
9) Cobalt-precorrin 6 => Cobalt-dihydro-precorrin 6. Cobalt-precorrin 6 + NADH + H+ <=> Cobalt-dihydro-precorrin 6 + NAD+ (R05812, EC 1.3.1.106). Catalysed by precorrin-6A/cobalt-precorrin-6A reductase: cbiJ (BMD_2604).
10) Cobalt-dihydro-precorrin 6 => Cobalt-precorrin 7. Cobalt-dihydro-precorrin 6 + S-Adenosyl-L-methionine <=> Cobalt-precorrin 7 + S-Adenosyl-L-homocysteine + CO2 (R07774, EC 2.1.1.196). Catalysed by precorrin-6B C5,15-methyltransferase / cobalt-precorrin-6B C5,C15-methyltransferase: cbiET (BMD_2601).
11) Cobalt-precorrin 7 => Cobalt-precorrin 8. Cobalt-precorrin 7 + S-Adenosyl-L-methionine <=> Cobalt-precorrin 8 + S-Adenosyl-L-homocysteine (R07775, EC 2.1.1.289). Catalysed by precorrin-6B C5,15-methyltransferase / cobalt-precorrin-6B C5,C15-methyltransferase: cbiET.
12) Cobalt-precorrin 8 <=> Cobyrinate (R05814, EC 5.4.99.60). Catalysed by precorrin-8X/cobalt-precorrin-8 methylmutase: cbiC (BMD_2603).
13) Cobyrinate => Cob(II)yrinate a,c diamide. Cobyrinate + 2 L-Glutamine + 2 ATP + 2 H2O <=> Cob(II)yrinate a,c diamide + 2 L-Glutamate + 2 ADP + 2 Orthophosphate (R05815, EC 6.3.5.11). Catalysed by cobyrinic acid a,c-diamide synthase: cbiA (BMD_2597).

Heme biosynthesis, plants and bacteria, glutamate => heme (module M00121, partly present)
1) L-Glutamate => L-Glutamyl-tRNA(Glu). tRNA(Glu) + L-Glutamate + ATP <=> L-Glutamyl-tRNA(Glu) + Diphosphate + AMP (R05578, EC 6.1.1.24). Catalysed by nondiscriminating glutamyl-tRNA synthetase: gltX (BMD_0111).
2) L-Glutamyl-tRNA(Glu) => (S)-4-Amino-5-oxopentanoate. Reaction R04109 (hemA), as in step 1 of module M00926.
3) (S)-4-Amino-5-oxopentanoate => 5-Aminolevulinate. Reaction R02272 (gsaB, hemL), as in step 2 of module M00926.
4) 5-Aminolevulinate => Porphobilinogen. Reaction R00036 (hemB), as in step 3 of module M00926.
5) Porphobilinogen => Hydroxymethylbilane. Reaction R00084 (hemC), as in step 4 of module M00926.
6) Hydroxymethylbilane => Uroporphyrinogen III. Reaction R03165 (hemD), as in step 5 of module M00926.
7) Uroporphyrinogen III => Coproporphyrinogen III. Reaction R03197 (hemE), as in step 6 of module M00926.
8) Coproporphyrinogen III => Protoporphyrinogen IX. Coproporphyrinogen III + 2 S-Adenosyl-L-methionine <=> Protoporphyrinogen IX + 2 CO2 + 2 L-Methionine + 2 5'-Deoxyadenosine (R06895, EC 1.3.98.3). Catalysed by oxygen-independent coproporphyrinogen III oxidase: BMD_0573, hemN (BMD_4554).
9) Protoporphyrinogen IX => Protoporphyrin. Protoporphyrinogen IX + 3 Oxygen <=> Protoporphyrin + 3 Hydrogen peroxide (R03222, EC 1.3.3.4). Catalysed by protoporphyrinogen/coproporphyrinogen III oxidase: hemG.
10) Protoporphyrin => Heme. Protoporphyrin + Fe2+ <=> Heme + 2 H+ (R00310, EC 4.98.1.1). Catalysed by protoporphyrin/coproporphyrin ferrochelatase: hemH.

Thiamine biosynthesis, prokaryotes, AIR (+ DXP/glycine) => TMP/TPP (module M00895, partly present)
1) Sulfur-carrier protein => Adenylyl-[sulfur-carrier protein]. Sulfur-carrier protein + ATP <=> Adenylyl-[sulfur-carrier protein] + Diphosphate (R07459, EC 2.7.7.73). Catalysed by sulfur carrier protein ThiS adenylyltransferase: thiF (BMD_0555).
2) Adenylyl-[sulfur-carrier protein] => Thiocarboxy-[sulfur-carrier protein]. [Enzyme]-S-sulfanylcysteine + Adenylyl-[sulfur-carrier protein] + Reduced acceptor <=> AMP + Thiocarboxy-[sulfur-carrier protein] + [Enzyme]-cysteine + Acceptor (R07461, EC 2.8.1.4). Catalysed by tRNA uracil 4-sulfurtransferase: thiI (BMD_4789).
3) New starting compound: Glycine => Iminoglycine. Glycine + Oxygen <=> Iminoglycine + Hydrogen peroxide (R07463, EC 1.4.3.19). Catalysed by glycine oxidase: thiO (BMD_0552).
4) 1-Deoxy-D-xylulose 5-phosphate + Iminoglycine + Thiocarboxy-[sulfur-carrier protein] => 2-[(2R,5Z)-2-Carboxy-4-methylthiazol-5(2H)-ylidene]ethyl phosphate. 1-Deoxy-D-xylulose 5-phosphate + Iminoglycine + Thiocarboxy-[sulfur-carrier protein] <=> 2-[(2R,5Z)-2-Carboxy-4-methylthiazol-5(2H)-ylidene]ethyl phosphate + Sulfur-carrier protein + 2 H2O (R10247, EC 2.8.1.10). Catalysed by thiazole synthase: thiG (BMD_0554).
5) 2-[(2R,5Z)-2-Carboxy-4-methylthiazol-5(2H)-ylidene]ethyl phosphate <=> 2-(2-Carboxy-4-methylthiazol-5-yl)ethyl phosphate (R09977, EC 5.3.99.10). Catalysed by thiazole tautomerase (transcriptional regulator TenI): BMD_0551.
6) New starting compound: Aminoimidazole ribotide => 4-Amino-2-methyl-5-(phosphooxymethyl)pyrimidine. Aminoimidazole ribotide + S-Adenosyl-L-methionine <=> 4-Amino-2-methyl-5-(phosphooxymethyl)pyrimidine + 5'-Deoxyadenosine + L-Methionine + Formate + CO (R03472, EC 4.1.99.17). Catalysed by phosphomethylpyrimidine synthase: thiC (BMD_0450).
7) 4-Amino-2-methyl-5-(phosphooxymethyl)pyrimidine => 4-Amino-5-hydroxymethyl-2-methylpyrimidine diphosphate. ATP + 4-Amino-2-methyl-5-(phosphooxymethyl)pyrimidine <=> ADP + 4-Amino-5-hydroxymethyl-2-methylpyrimidine diphosphate (R04509, EC 2.7.4.7). Catalysed by hydroxymethylpyrimidine/phosphomethylpyrimidine kinase: thiD (BMD_0556).
8) 4-Amino-5-hydroxymethyl-2-methylpyrimidine diphosphate + 2-(2-Carboxy-4-methylthiazol-5-yl)ethyl phosphate => Thiamin monophosphate. 4-Amino-5-hydroxymethyl-2-methylpyrimidine diphosphate + 2-(2-Carboxy-4-methylthiazol-5-yl)ethyl phosphate <=> Thiamin monophosphate + Diphosphate + CO2 (R10712, EC 2.5.1.3). Catalysed by thiamine-phosphate pyrophosphorylase: thiE (BMD_2116).
9) Thiamin monophosphate => Thiamin diphosphate. Reaction R00617. No gene is listed for this step.

Cobalamin biosynthesis, aerobic, uroporphyrinogen III => precorrin 2 => cobyrinate a,c-diamide (module M00925, partly present)
1) Uroporphyrinogen III => Precorrin 2. Reaction R03194 (nasF, cysG, sirA), as in step 6 of module M00846.
2) Precorrin 2 => Precorrin 3A. S-Adenosyl-L-methionine + Precorrin 2 <=> S-Adenosyl-L-homocysteine + Precorrin 3A + H+ (R03948, EC 2.1.1.130). Catalysed by precorrin-2/cobalt-factor-2 C20-methyltransferase: cbiL.
3) Precorrin 3A => Precorrin 3B. Reaction R05217. No gene is listed for this step.
4) Precorrin 3B => Precorrin 4. Reaction R05180. No gene is listed for this step.
5) Precorrin 4 => Precorrin 5. S-Adenosyl-L-methionine + Precorrin 4 <=> S-Adenosyl-L-homocysteine + Precorrin 5 (R05181, EC 2.1.1.133). Catalysed by precorrin-4/cobalt-precorrin-4 C11-methyltransferase: cbiF.
6) Precorrin 5 => Precorrin 6X. Reaction R05219. No gene is listed for this step.
7) Precorrin 6X => Precorrin 6Y. Precorrin 6Y + NADP+ <=> Precorrin 6X + NADPH + H+ (R05150, EC 1.3.1.54). Catalysed by precorrin-6A/cobalt-precorrin-6A reductase: cbiJ.
8) Precorrin 6Y => Precorrin 8X. 2 S-Adenosyl-L-methionine + Precorrin 6Y <=> 2 S-Adenosyl-L-homocysteine + Precorrin 8X + CO2 (R05149, EC 2.1.1.132). Catalysed by precorrin-6B C5,15-methyltransferase / cobalt-precorrin-6B C5,C15-methyltransferase: cbiET.
9) Precorrin 8X <=> Hydrogenobyrinate (R05177, EC 5.4.99.61). Catalysed by precorrin-8X/cobalt-precorrin-8 methylmutase: cbiC.
10) Hydrogenobyrinate => Hydrogenobyrinate a,c diamide. Hydrogenobyrinate + 2 L-Glutamine + 2 ATP + 2 H2O <=> Hydrogenobyrinate a,c diamide + 2 Orthophosphate + 2 L-Glutamate + 2 ADP (R05224, EC 6.3.5.9). Catalysed by cobyrinic acid a,c-diamide synthase: cbiA.
11) Hydrogenobyrinate a,c diamide => Cob(II)yrinate a,c diamide. Reaction R05227. No gene is listed for this step.

NAD biosynthesis, tryptophan => quinolinate => NAD (module M00912, partly present)
1) L-Tryptophan => L-Formylkynurenine. L-Tryptophan + Oxygen <=> L-Formylkynurenine (R00678, EC 1.13.11.11). Catalysed by tryptophan 2,3-dioxygenase: kynA (BMD_3568).
2) L-Formylkynurenine => L-Kynurenine. L-Formylkynurenine + H2O <=> Formate + L-Kynurenine (R01959, EC 3.5.1.9). Catalysed by arylformamidase: kynB (BMD_3569).
3) L-Kynurenine => 3-Hydroxy-L-kynurenine. Reaction R01960. No gene is listed for this step.
4) 3-Hydroxy-L-kynurenine => 3-Hydroxyanthranilate. 3-Hydroxy-L-kynurenine + H2O <=> 3-Hydroxyanthranilate + L-Alanine (R02668, EC 3.7.1.3). Catalysed by kynureninase: kynU (BMD_3566).
5) 3-Hydroxyanthranilate => 2-Amino-3-carboxymuconate semialdehyde. 3-Hydroxyanthranilate + Oxygen <=> 2-Amino-3-carboxymuconate semialdehyde (R02665, EC 1.13.11.6). Catalysed by 3-hydroxyanthranilate 3,4-dioxygenase: nbaC (BMD_3578).
6) 2-Amino-3-carboxymuconate semialdehyde => Quinolinate. Quinolinate + H2O <=> 2-Amino-3-carboxymuconate semialdehyde (R04293). Non-enzymatic.
7) Quinolinate => Nicotinate D-ribonucleotide. Reaction R03348 (nadC), as in step 3 of module M00115.
8) Nicotinate D-ribonucleotide => Deamino-NAD+. Reaction R03005 (nadD), as in step 4 of module M00115.
9) Deamino-NAD+ => NAD+. Reaction R00189 (nadE), as in step 5 of module M00115.

De novo pyrimidine biosynthesis, glutamine (+ PRPP) => UMP (module M00051, partly present)
1) L-Glutamine => Carbamoyl phosphate. 2 ATP + L-Glutamine + HCO3- + H2O <=> 2 ADP + Orthophosphate + L-Glutamate + Carbamoyl phosphate (R00575, EC 6.3.5.5). Catalysed by carbamoyl-phosphate synthase large subunit: carB (BMD_0683), pyrAB (BMD_4240); carbamoyl-phosphate synthase small subunit: carA (BMD_0682), pyrAA (BMD_4241).
2) Carbamoyl phosphate => N-Carbamoyl-L-aspartate. Carbamoyl phosphate + L-Aspartate <=> Orthophosphate + N-Carbamoyl-L-aspartate (R01397, EC 2.1.3.2). Catalysed by aspartate carbamoyltransferase catalytic subunit: pyrB (BMD_4243).
3) N-Carbamoyl-L-aspartate => (S)-Dihydroorotate. (S)-Dihydroorotate + H2O <=> N-Carbamoyl-L-aspartate (R01993, EC 3.5.2.3). Catalysed by dihydroorotase: BMD_1487, pyrC (BMD_4242).
4) (S)-Dihydroorotate => Orotate. (S)-Dihydroorotate + NAD+ <=> Orotate + H+ + NADH (R01869, EC 1.3.1.14). Catalysed by dihydroorotate dehydrogenase electron transfer subunit: pyrK (BMD_4239); dihydroorotate dehydrogenase (NAD+) catalytic subunit: pyrD (BMD_4238).
5) Orotate + 5-Phospho-alpha-D-ribose 1-diphosphate => Orotidine 5'-phosphate. Orotidine 5'-phosphate + Diphosphate <=> Orotate + 5-Phospho-alpha-D-ribose 1-diphosphate (R01870, EC 2.4.2.10). Catalysed by orotate phosphoribosyltransferase: pyrE (BMD_4236).
6) Orotidine 5'-phosphate => UMP. Orotidine 5'-phosphate <=> UMP + CO2 (R00965, EC 4.1.1.23). Catalysed by orotidine-5'-phosphate decarboxylase: pyrF (BMD_4237).

Further reactions
  4-Hydroxy-3-polyprenylbenzoate => 2-Polyprenylphenol. 2-Polyprenylphenol + CO2 <=> 4-Hydroxy-3-polyprenylbenzoate (R04985, EC 4.1.1.98). Catalysed by flavin prenyltransferase: BMD_2627.
  2-Methoxy-6-all-trans-polyprenyl-1,4-benzoquinol => 5-Methoxy-2-methyl-3-(all-trans-polyprenyl)benzene-1,4-diol. S-Adenosyl-L-methionine + 2-Methoxy-6-all-trans-polyprenyl-1,4-benzoquinol <=> S-Adenosyl-L-homocysteine + 5-Methoxy-2-methyl-3-(all-trans-polyprenyl)benzene-1,4-diol (R09737, EC 2.1.1.201). Catalysed by demethylmenaquinone methyltransferase / 2-methoxy-6-polyprenyl-1,4-benzoquinol methylase: menH.
  D-Glucose 1-phosphate => UDP-glucose. UTP + D-Glucose 1-phosphate <=> Diphosphate + UDP-glucose (R00289, EC 2.7.7.9). Catalysed by UTP--glucose-1-phosphate uridylyltransferase: galU (BMD_1114), galU (BMD_1126), galU (BMD_1482), gtaB (BMD_2073), galU (BMD_5117).
  UDP-glucose => UDP-glucuronate. UDP-glucose + H2O + 2 NAD+ <=> UDP-glucuronate + 2 NADH + 2 H+ (R00286, EC 1.1.1.22). Catalysed by UDPglucose 6-dehydrogenase: BMD_1122.
  2-Oxo-3-hydroxy-4-phosphobutanoate <=> O-Phospho-4-hydroxy-L-threonine. O-Phospho-4-hydroxy-L-threonine + 2-Oxoglutarate <=> 2-Oxo-3-hydroxy-4-phosphobutanoate + L-Glutamate (R05085, EC 2.6.1.52). Catalysed by phosphoserine aminotransferase: serC (BMD_0588).
  Thiamin monophosphate => Thiamine. Thiamin monophosphate + H2O <=> Thiamine + Orthophosphate (R02135, EC 3.1.3.1). Catalysed by alkaline phosphatase: BMD_1205, BMD_1496.
  Thiamine => Thiamin diphosphate. ATP + Thiamine <=> AMP + Thiamin diphosphate (R00619, EC 2.7.6.2). Catalysed by thiamine pyrophosphokinase: thiN (BMD_4219).
  (2R)-O-Phospho-3-sulfolactate => (2R)-3-Sulfolactate. (2R)-O-Phospho-3-sulfolactate + H2O <=> (2R)-3-Sulfolactate + Orthophosphate (R05789, EC 3.1.3.71). Catalysed by 2-phosphosulfolactate phosphatase: BMD_2323.
  3-Aminopropanal => beta-Alanine. 3-Aminopropanal + NAD+ + H2O <=> beta-Alanine + NADH + H+ (R00904, EC 1.2.1.3). Catalysed by aldehyde dehydrogenase (NAD+): BMD_1546, BMD_2096, BMD_3376.
  8-Amino-7-(carboxyamino)nonanoate => Dethiobiotin. 8-Amino-7-(carboxyamino)nonanoate + ATP <=> Dethiobiotin + ADP + Orthophosphate (R12934, EC 6.3.3.3). Catalysed by dethiobiotin synthetase: bioD.
  [Lipoyl-carrier protein E2]-N6-octanoyl-L-lysine => Enzyme N6-(dihydrolipoyl)lysine. [Lipoyl-carrier protein E2]-N6-octanoyl-L-lysine + [Fe-S] cluster scaffold protein carrying a [4Fe-4S]2+ cluster + 2 S-Adenosyl-L-methionine + 2 Reduced [2Fe-2S] ferredoxin + 8 H+ <=> Enzyme N6-(dihydrolipoyl)lysine + [Fe-S] cluster scaffold protein + 2 Hydrogen sulfide + 4 Fe2+ + 2 L-Methionine + 2 5'-Deoxyadenosine + 2 Oxidized [2Fe-2S] ferredoxin (R12423, EC 2.8.1.8). Catalysed by lipoyl synthase: lipA.
  D-Ribose 5-phosphate + D-Glyceraldehyde 3-phosphate + L-Glutamine => Pyridoxal phosphate. D-Ribose 5-phosphate + D-Glyceraldehyde 3-phosphate + L-Glutamine <=> Pyridoxal phosphate + L-Glutamate + 3 H2O + Orthophosphate (R10089, EC 4.3.3.6). Catalysed by pyridoxal 5'-phosphate synthase pdxS subunit: pdxS (BMD_0015), BMD_2328; pyridoxal 5'-phosphate synthase pdxT subunit: pdxT (BMD_0016).
  4-Amino-4-deoxychorismate => 4-Aminobenzoate. 4-Amino-4-deoxychorismate <=> 4-Aminobenzoate + Pyruvate (R05553, EC 4.1.3.38). Catalysed by 4-amino-4-deoxychorismate lyase: pabC (BMD_0095).
  Phylloquinone => Phylloquinol. Phylloquinone + NADH + H+ <=> Phylloquinol + NAD+ (R03816, EC 1.6.5.2). Catalysed by NAD(P)H dehydrogenase (quinone): BMD_2478, BMD_2766; NAD(P)H dehydrogenase (quinone): BMD_0918.
  Heme => Heme O. Heme + H2O + trans,trans-Farnesyl diphosphate <=> Heme O + Diphosphate (R07411, EC 2.5.1.141). Catalysed by heme o synthase: ctaB (BMD_1352), cyoE (BMD_2042).
  Heme O => Heme A. Heme O + H2O + 2 Acceptor <=> Heme A + 2 Reduced acceptor (R07412, EC 1.17.99.9). Catalysed by heme a synthase: ctaA (BMD_1351), BMD_1867.
  GTP => 7,8-Dihydroneopterin 3'-triphosphate. GTP + H2O <=> 7,8-Dihydroneopterin 3'-triphosphate + Formate (R00424, EC 3.5.4.16). Catalysed by GTP cyclohydrolase IA: folE.
  7,8-Dihydroneopterin 3'-triphosphate => 6-Pyruvoyltetrahydropterin. 7,8-Dihydroneopterin 3'-triphosphate <=> 6-Pyruvoyltetrahydropterin + Triphosphate (R04286, EC 4.2.3.12). Catalysed by 6-pyruvoyltetrahydropterin/6-carboxytetrahydropterin synthase: queD (BMD_1256).
  4-Methyl-5-(2-phosphooxyethyl)thiazole + 4-Amino-5-hydroxymethyl-2-methylpyrimidine diphosphate => Thiamin monophosphate. 4-Amino-5-hydroxymethyl-2-methylpyrimidine diphosphate + 4-Methyl-5-(2-phosphooxyethyl)thiazole <=> Diphosphate + Thiamin monophosphate (R03223, EC 2.5.1.3). Catalysed by thiamine-phosphate pyrophosphorylase: thiE.
  Menaquinone => Menaquinol. Menaquinone + H+ + NADH <=> Menaquinol + NAD+ (R02964, EC 1.6.5.2). Catalysed by NAD(P)H dehydrogenase (quinone): BMD_2478, BMD_2766; NAD(P)H dehydrogenase (quinone): BMD_0918.
  NAD+ => NADP+. ATP + NAD+ <=> ADP + NADP+ (R00104, EC 2.7.1.23). Catalysed by NAD+ kinase: BMD_0730, ppnK (BMD_4786).
  Dihydrofolate <=> Folate. Dihydrofolate + NAD+ <=> Folate + NADH + H+ (R02235, EC 1.5.1.3). Catalysed by dihydrofolate reductase: dfrA.
  Folate => Tetrahydrofolate. Tetrahydrofolate + 2 NAD+ <=> Folate + 2 NADH + 2 H+ (R00937, EC 1.5.1.3). Catalysed by dihydrofolate reductase: dfrA.
  Tetrahydrofolate <=> THF-L-glutamate. ATP + Tetrahydrofolate + L-Glutamate <=> ADP + Orthophosphate + THF-L-glutamate (R00942, EC 6.3.2.17). Catalysed by dihydrofolate synthase / folylpolyglutamate synthase: folC.
  Folate => Tetrahydrofolate. Tetrahydrofolate + 2 NADP+ <=> Folate + 2 NADPH + 2 H+ (R00940, EC 1.5.1.3). Catalysed by dihydrofolate reductase: dfrA.
  Dihydrofolate <=> Folate. Dihydrofolate + NADP+ <=> Folate + NADPH + H+ (R02236, EC 1.5.1.3). Catalysed by dihydrofolate reductase: dfrA.
  Thiamine => 5-(2-Hydroxyethyl)-4-methylthiazole + 4-Amino-5-hydroxymethyl-2-methylpyrimidine. Thiamine + H2O <=> 4-Amino-5-hydroxymethyl-2-methylpyrimidine + 5-(2-Hydroxyethyl)-4-methylthiazole + H+ (R02133, EC 3.5.99.2). Catalysed by thiaminase (transcriptional activator TenA): BMD_0885, BMD_2097.
  4-Amino-5-hydroxymethyl-2-methylpyrimidine => 4-Amino-2-methyl-5-(phosphooxymethyl)pyrimidine. ATP + 4-Amino-5-hydroxymethyl-2-methylpyrimidine <=> ADP + 4-Amino-2-methyl-5-(phosphooxymethyl)pyrimidine (R03471, EC 2.7.1.49). Catalysed by hydroxymethylpyrimidine/phosphomethylpyrimidine kinase: thiD.
  5-(2-Hydroxyethyl)-4-methylthiazole => 4-Methyl-5-(2-phosphooxyethyl)thiazole. ATP + 5-(2-Hydroxyethyl)-4-methylthiazole <=> ADP + 4-Methyl-5-(2-phosphooxyethyl)thiazole (R04448, EC 2.7.1.50). Catalysed by hydroxyethylthiazole kinase: thiM (BMD_2115).
  Enzyme N6-(dihydrolipoyl)lysine <=> Enzyme N6-(lipoyl)lysine. Enzyme N6-(dihydrolipoyl)lysine + NAD+ <=> Enzyme N6-(lipoyl)lysine + NADH + H+ (R07618, EC 1.8.1.4). Catalysed by dihydrolipoyl dehydrogenase: pdhD (BMD_1329), acoL (BMD_1875), lpdV (BMD_4426).
  Pyridoxal <=> Pyridoxal phosphate. ATP + Pyridoxal <=> ADP + Pyridoxal phosphate (R00174, EC 2.7.1.35). Catalysed by pyridoxine kinase: thiD (BMD_5201).
  L-Methionine => S-Adenosyl-L-methionine. Orthophosphate + Diphosphate + S-Adenosyl-L-methionine <=> ATP + L-Methionine + H2O (R00177, EC 2.5.1.6). Catalysed by S-adenosylmethionine synthetase: metK (BMD_4847).
  Nicotinate => Nicotinate D-ribonucleotide. Nicotinate D-ribonucleotide + Diphosphate + ADP + Orthophosphate <=> Nicotinate + 5-Phospho-alpha-D-ribose 1-diphosphate + ATP + H2O + H+ (R01724, EC 6.3.4.21). Catalysed by nicotinate phosphoribosyltransferase: pncB (BMD_1222), BMD_2161.
  Cob(I)alamin => Cobamide coenzyme. ATP + Cob(I)alamin <=> Triphosphate + Cobamide coenzyme (R01492, EC 2.5.1.17). Catalysed by cob(I)alamin adenosyltransferase: BMD_1957; cob(I)alamin adenosyltransferase: btuR.
  Pyridoxine <=> Pyridoxine phosphate. ATP + Pyridoxine <=> ADP + Pyridoxine phosphate (R01909, EC 2.7.1.35). Catalysed by pyridoxine kinase: thiD.
  L-Cysteine => [Enzyme]-S-sulfanylcysteine. [Enzyme]-cysteine + L-Cysteine <=> [Enzyme]-S-sulfanylcysteine + L-Alanine (R07460, EC 2.8.1.7). Catalysed by cysteine desulfurase: BMD_2770, iscS (BMD_4605), nifS (BMD_4639), iscS (BMD_4790).
  Reduced FMN => Dimethylbenzimidazole. Reduced FMN + Oxygen <=> Dimethylbenzimidazole + D-Erythrose 4-phosphate + H2O (R09083, EC 1.13.11.79). Catalysed by 5,6-dimethylbenzimidazole synthase: bluB (BMD_0969).
  Octanoic acid => [Lipoyl-carrier protein E2]-N6-octanoyl-L-lysine. ATP + Octanoic acid + Lipoyl-carrier protein E2 <=> [Lipoyl-carrier protein E2]-N6-octanoyl-L-lysine + AMP + Diphosphate (R12429, EC 6.3.1.20). Catalysed by lipoate---protein ligase: BMD_0611.
  7,8-Dihydrobiopterin => Tetrahydrobiopterin. Tetrahydrobiopterin + NADP+ <=> 7,8-Dihydrobiopterin + NADPH + H+ (R11765, EC 1.5.1.3). Catalysed by dihydrofolate reductase: dfrA.
  THF-polyglutamate <=> THF-polyglutamate. ATP + THF-polyglutamate(n) + L-Glutamate <=> ADP + Orthophosphate + THF-polyglutamate(n+1) (R04241, EC 6.3.2.17). Catalysed by dihydrofolate synthase / folylpolyglutamate synthase: folC.

Modules complete in this genome
  Riboflavin biosynthesis, plants and bacteria, GTP => riboflavin/FMN/FAD (M00125)
  Tetrahydrofolate biosynthesis, GTP => THF (M00126)
  Adenine ribonucleotide biosynthesis, IMP => ADP,ATP (M00049)
  Pyrimidine ribonucleotide biosynthesis, UMP => UDP/UTP,CDP/CTP (M00052)
  C1-unit interconversion, prokaryotes (M00140)
  NAD biosynthesis, aspartate => quinolinate => NAD (M00115)
  Menaquinone biosynthesis, chorismate (+ polyprenyl-PP) => menaquinol (M00116)
  Pantothenate biosynthesis, valine/L-aspartate => pantothenate (M00119)
  Coenzyme A biosynthesis, pantothenate => CoA (M00120)
  Cobalamin biosynthesis, cobyrinate a,c-diamide => cobalamin (M00122)
  Biotin biosynthesis, pimeloyl-ACP/CoA => biotin (M00123)
  Pimeloyl-ACP biosynthesis, BioC-BioH pathway, malonyl-ACP => pimeloyl-ACP (M00572)
  Siroheme biosynthesis, glutamyl-tRNA => siroheme (M00846)
  Lipoic acid biosynthesis, animals and bacteria, octanoyl-ACP => dihydrolipoyl-H => dihydrolipoyl-E2 (M00883)
  Molybdenum cofactor biosynthesis, GTP => molybdenum cofactor (M00880)
  Heme biosynthesis, bacteria, glutamyl-tRNA => coproporphyrin III => heme (M00926)
  Pyridoxal phosphate biosynthesis, R5P + glyceraldehyde-3P + glutamine => pyridoxal-P (M00916)
